One subsystem of AGORA2 Lactobacillus paracasei LC2W, a genome-scale metabolic model of Lactobacillus paracasei LC2W, version 2.01: 10 reactions and 21 genes.
Reactions are grouped by the subsystem they have in other AGORA2 strains.

1. UDP-apiose:apigenin 7-O-beta-D-glucoside 2-O-beta-D-apiofuranosyltransferase
   Apigenin 7-O-beta-D-glucoside + UDP-apiose <-> Apigenin 7-O-[beta-D-apiosyl-(1->2)-beta-D-glucoside] + proton + UDP  (cytoplasm)
   Genes: LC2W_RS04130

2. Digalacturonate hydrolase
   Digalacturonate + Water <-> 2 D-Galacturonate  (cytoplasm)
   Genes: WP_012491355.1 or LC2W_RS05640

3. a-galactosidase (melibiose), EC 3.2.1.22
   Water + Melibiose -> D-Galactose + D-glucose  (cytoplasm)
   Genes: LC2W_RS10745 or LC2W_RS14980 or WP_012491822.1 or WP_012491384.1 or LC2W_RS09605 or LC2W_RS05910 or LC2W_RS09105
   MetaNetX MNXR93706

4. a-galactosidase (stachyose), EC 3.2.1.22
   Water + Stachyose <-> D-Galactose + Raffinose  (cytoplasm)
   Genes: LC2W_RS09605 or WP_012491384.1 or LC2W_RS05910 or LC2W_RS09105 or WP_012491822.1 or LC2W_RS14980 or LC2W_RS10745
   MetaNetX MNXR35877

5. Raffinose galactohydrolase, EC 3.2.1.22
   Water + Raffinose -> D-Galactose + Sucrose  (cytoplasm)
   Genes: LC2W_RS09105 or LC2W_RS05910 or LC2W_RS09605 or WP_012491384.1 or WP_012491822.1 or LC2W_RS10745 or LC2W_RS14980
   MetaNetX MNXR32322

6. sucrose hydrolyzing enzyme, EC 3.2.1.26
   Water + Sucrose -> D-Fructose + D-glucose  (cytoplasm)
   Genes: LC2W_RS13630 or LC2W_RS05615 or LC2W_RS13580 or WP_014566680.1 or WP_012492118.1 or LC2W_RS14070 or WP_012491709.1 or LC2W_RS13535 or WP_012492060.1 or LC2W_RS09665
   MetaNetX MNXR93687

7. Beta-2-1 fructan degradation, extracellular, EC 3.2.1.65
   2 Water + Kestose (2 fru, 1 glc inulin-type fructo-oligosaccharide) -> 2 D-Fructose + D-glucose  (extracellular)

8. Beta-2-1 fructan degradation, extracellular, EC 3.2.1.65
   4 Water + Kestopentaose (4 fru, 1 glc inulin-type fructo-oligosaccharide) -> 4 D-Fructose + D-glucose  (extracellular)

9. Beta-2-1 fructan degradation, extracellular, EC 3.2.1.65
   3 Water + Kestotetraose (3 fru, 1 glc inulin-type fructo-oligosaccharide) -> 3 D-Fructose + D-glucose  (extracellular)

10. Vicianin hydrolase
   Benzaldehyde cyanohydrin + Vicianose <-> Water + (R)-Vicianin  (cytoplasm)
   Genes: LC2W_RS13765

Subsystem: Plant polysaccharide degradation